Histidine metabolism in Roseburia intestinalis (metagenomic species pangenome msp_0017)
Subsystem of Gut microbiome atlas model msp_0017, a genome-scale metabolic model of Roseburia intestinalis (metagenomic species pangenome msp_0017). It holds 13 reactions.
The model file names no subsystems; reactions are grouped by the subsystem or pathway that their identifiers have in BiGG, VMH, KEGG or MetaCyc, so a group may be only a fragment of its pathway.

1. 1-(5-Phospho-D-ribosyl)-ATP:pyrophosphate phosphoribosyl-transferase (rxn00789), EC 2.4.2.17
   ATP + PRPP → PPi + Phosphoribosyl-ATP  (cytosol)

2. Phosphoribosyl-ATP pyrophosphohydrolase (rxn02834), EC 3.6.1.31
   H2O + Phosphoribosyl-ATP → PPi + Phosphoribosyl-AMP  (cytosol)

3. 1-(5-phospho-D-ribosyl)-AMP 1,6-hydrolase (rxn02835), EC 3.5.4.19
   H2O + Phosphoribosyl-AMP ⇌ phosphoribosylformiminoaicar-phosphate  (cytosol)

4. N-(5'-Phospho-D-ribosylformimino)-5-amino-1- (rxn03175), EC 5.3.1.16
   phosphoribosylformiminoaicar-phosphate ⇌ phosphoribulosylformimino-AICAR-phosphate  (cytosol)

5. Imidazole-glycerol-3-phosphate synthase (rxn03135), EC 2.4.2.-, 4.1.3.-, 4.3.2.10
   L-Glutamine + phosphoribulosylformimino-AICAR-phosphate → L-Glutamate + H+ + D-erythro-imidazol-glycerol-phosphate + AICAR  (cytosol)

6. N-Formimino-L-glutamate formiminohydrolase (rxn01639), EC 3.5.3.8
   L-Glutamate + Formamide → H2O + N-Formimino-L-glutamate  (cytosol)

7. 5-Formiminotetrahydrofolate:L-glutamate N-formiminotransferase (rxn01641), EC 2.1.2.5
   L-Glutamate + 5-Formiminotetrahydrofolate ⇌ Tetrahydrofolate + N-Formimino-L-glutamate  (cytosol)

8. 5-Amino-2-oxopentanoate:2-oxoglutarate aminotransferase (rxn02320), EC 2.6.1.9
   2-Oxoglutarate + L-histidinol-phosphate ⇌ L-Glutamate + imidazole acetol-phosphate  (cytosol)

9. D-erythro-1-(Imidazol-4-yl)glycerol 3-phosphate hydro-lyase (rxn02473), EC 4.2.1.19
   D-erythro-imidazol-glycerol-phosphate → H2O + imidazole acetol-phosphate  (cytosol)

10. L-Histidine:beta-alanine ligase (AMP-forming) (rxn00864), EC 6.3.2.11
   ATP + beta-Alanine + L-Histidine → PPi + AMP + Carnosine  (cytosol)

11. 4-imidazolone-5-propanoate amidohydrolase (rxn01642), EC 3.5.2.7
   H2O + 4-Imidazolone-5-propanoate → N-Formimino-L-glutamate  (cytosol)

12. L-Histidinol-phosphate phosphohydrolase (rxn02160), EC 3.1.3.15
   H2O + L-histidinol-phosphate → Phosphate + H+ + L-Histidinol  (cytosol)

13. N(pai)-Methyl-L-histidine:beta-alanine ligase (AMP-forming) (rxn02352), EC 3.4.13.20, 6.3.2.11
   ATP + beta-Alanine + 1-Methylhistidine → PPi + AMP + Anserine  (cytosol)